Reactions with no subsystem in Blautia sp. CAG:237 (metagenomic species pangenome msp_0189) (part 2 of 3)
Subsystem of Gut microbiome atlas model msp_0189, a genome-scale metabolic model of Blautia sp. CAG:237 (metagenomic species pangenome msp_0189). It holds 489 reactions.

- Glycerol-3-phosphate + Octadecenoyl-ACP ⇌ ACP + 1-octadec-11-enoyl-sn-glycerol 3-phosphate in the cytosol. glycerol-3-phosphate acyltransferase (C18:1) (EC 2.3.1.15), no gene assigned.
- H2O + 1-octadec-11-enoyl-sn-glycerol 3-phosphate → H+ + Glycerol-3-phosphate + octadecenoate in the cytosol. Lysophospholipase L1 (2-acylglycerophosphotidate, n-C18:1) (periplasm) (EC 3.1.1.5), no gene assigned.
- Glycerol-3-phosphate + Myristoyl-ACP → ACP + 1-tetradecanoyl-sn-glycerol 3-phosphate in the cytosol. glycerol-3-phosphate acyltransferase (C14:0) (EC 2.3.1.15), no gene assigned.
- H2O + 1-tetradecanoyl-sn-glycerol 3-phosphate → H+ + Glycerol-3-phosphate + Myristic acid in the cytosol. Lysophospholipase L1 (2-acylglycerophosphotidate, n-C14:0) (periplasm) (EC 3.1.1.5), no gene assigned.
- Glycerol-3-phosphate + Palmitoyl-ACP → ACP + 1-hexadecanoyl-sn-glycerol 3-phosphate in the cytosol. glycerol-3-phosphate acyltransferase (C16:0) (EC 2.3.1.15), no gene assigned.
- Palmitoyl-ACP + 1-hexadecanoyl-sn-glycerol 3-phosphate → ACP + 1,2-dihexadecanoyl-sn-glycerol 3-phosphate in the cytosol. 1-hexadecanoyl-sn-glycerol 3-phosphate O-acyltransferase (n-C16:0) (EC 2.3.1.51), no gene assigned.
- H2O + 1-hexadecanoyl-sn-glycerol 3-phosphate → H+ + Glycerol-3-phosphate + Palmitate in the cytosol. Lysophospholipase L1 (2-acylglycerophosphotidate, n-C16:0) (periplasm) (EC 3.1.1.5), no gene assigned.
- Glycerol-3-phosphate + Hexadecenoyl-ACP → ACP + 1-hexadec-9-enoyl-sn-glycerol 3-phosphate in the cytosol. glycerol-3-phosphate acyltransferase (C16:1) (EC 2.3.1.15), no gene assigned.
- Hexadecenoyl-ACP + 1-hexadec-9-enoyl-sn-glycerol 3-phosphate → ACP + 1,2-dihexadec-9-enoyl-sn-glycerol 3-phosphate in the cytosol. 1-hexadec-7-enoyl-sn-glycerol 3-phosphate O-acyltransferase (n-C16:1) (EC 2.3.1.51), no gene assigned.
- H2O + 1-hexadec-9-enoyl-sn-glycerol 3-phosphate → H+ + Glycerol-3-phosphate + hexadecenoate in the cytosol. Lysophospholipase L1 (2-acylglycerophosphotidate, n-C16:1) (periplasm) (EC 3.1.1.5), no gene assigned.
- Glycerol-3-phosphate + Octadecanoyl-ACP → ACP + 1-octadecanoyl-sn-glycerol 3-phosphate in the cytosol. glycerol-3-phosphate acyltransferase (C18:0) (EC 2.3.1.15), no gene assigned.
- Octadecanoyl-ACP + 1-octadecanoyl-sn-glycerol 3-phosphate → ACP + 1,2-dioctadecanoyl-sn-glycerol 3-phosphate in the cytosol. 1-octadecanoyl-sn-glycerol 3-phosphate O-acyltransferase (n-C18:0) (EC 2.3.1.51), no gene assigned.
- H2O + 1-octadecanoyl-sn-glycerol 3-phosphate → H+ + Glycerol-3-phosphate + ocdca in the cytosol. Lysophospholipase L1 (2-acylglycerophosphotidate, n-C18:0) (periplasm) (EC 3.1.1.5), no gene assigned.
- Glycerol-3-phosphate + Palmitoyl-CoA → CoA + 1-hexadecanoyl-sn-glycerol 3-phosphate in the cytosol. palmitoyl-glycerol-3-phosphate O-acyltransferase (EC 2.3.1.15), no gene assigned.
- Palmitoyl-CoA + 1-hexadecanoyl-sn-glycerol 3-phosphate → CoA + 1,2-dihexadecanoyl-sn-glycerol 3-phosphate in the cytosol. palmitoyl-1-acylglycerol-3-phosphate O-acyltransferase (EC 2.3.1.51), no gene assigned.
- Glycerol-3-phosphate + fa11coa → CoA + 1-isoheptadecanoyl-sn-glycerol 3-phosphate in the cytosol. isoheptadecanoyl-glycerol-3-phosphate O-acyltransferase (EC 2.3.1.15), no gene assigned.
- fa11coa + 1-isoheptadecanoyl-sn-glycerol 3-phosphate → CoA + 1,2-diisoheptadecanoyl-sn-glycerol 3-phosphate in the cytosol. isoheptadecanoyl-1-acylglycerol-3-phosphate O-acyltransferase (EC 2.3.1.51), no gene assigned.
- Glycerol-3-phosphate + fa12coa → CoA + 1-anteisoheptadecanoyl-sn-glycerol 3-phosphate in the cytosol. anteisoheptadecanoyl-glycerol-3-phosphate O-acyltransferase (EC 2.3.1.15), no gene assigned.
- fa12coa + 1-anteisoheptadecanoyl-sn-glycerol 3-phosphate → CoA + 1,2-dianteisoheptadecanoyl-sn-glycerol 3-phosphate in the cytosol. anteisoheptadecanoyl-1-acylglycerol-3-phosphate O-acyltransferase (EC 2.3.1.51), no gene assigned.
- Glycerol-3-phosphate + fa1coa → CoA + 1-isotetradecanoyl-sn-glycerol 3-phosphate in the cytosol. isotetradecanoyl-glycerol-3-phosphate O-acyltransferase (EC 2.3.1.15), no gene assigned.
- fa1coa + 1-isotetradecanoyl-sn-glycerol 3-phosphate → CoA + 1,2-diisotetradecanoyl-sn-glycerol 3-phosphate in the cytosol. isotetradecanoyl-1-acylglycerol-3-phosphate O-acyltransferase (EC 2.3.1.51), no gene assigned.
- Glycerol-3-phosphate + fa3coa → CoA + 1-isopentadecanoyl-sn-glycerol 3-phosphate in the cytosol. isopentadecanoyl-glycerol-3-phosphate O-acyltransferase (EC 2.3.1.15), no gene assigned.
- fa3coa + 1-isopentadecanoyl-sn-glycerol 3-phosphate → CoA + 1,2-diisopentadecanoyl-sn-glycerol 3-phosphate in the cytosol. isopentadecanoyl-1-acylglycerol-3-phosphate O-acyltransferase (EC 2.3.1.51), no gene assigned.
- Glycerol-3-phosphate + fa4coa → CoA + 1-anteisopentadecanoyl-sn-glycerol 3-phosphate in the cytosol. anteisopentadecanoyl-glycerol-3-phosphate O-acyltransferase (EC 2.3.1.15), no gene assigned.
- fa4coa + 1-anteisopentadecanoyl-sn-glycerol 3-phosphate → CoA + 1,2-dianteisopentadecanoyl-sn-glycerol 3-phosphate in the cytosol. anteisopentadecanoyl-1-acylglycerol-3-phosphate O-acyltransferase (EC 2.3.1.51), no gene assigned.
- Glycerol-3-phosphate + fa6coa → CoA + 1-isohexadecanoyl-sn-glycerol 3-phosphate in the cytosol. isohexadecanoyl-glycerol-3-phosphate O-acyltransferase (EC 2.3.1.15), no gene assigned.
- fa6coa + 1-isohexadecanoyl-sn-glycerol 3-phosphate → CoA + 1,2-diisohexadecanoyl-sn-glycerol 3-phosphate in the cytosol. isohexadecanoyl-1-acylglycerol-3-phosphate O-acyltransferase (EC 2.3.1.51), no gene assigned.
- ATP + CoA + H+ + ocdca → PPi + AMP + strcoa in the cytosol. fatty-acid-CoA ligase (octadecanoate transport via vectoral Co-A coupling) (EC 6.2.1.3), no gene assigned.
- strcoa + 1-octadecanoyl-sn-glycerol 3-phosphate → CoA + 1,2-dioctadecanoyl-sn-glycerol 3-phosphate in the cytosol. stearoyl-1-acylglycerol-3-phosphate O-acyltransferase (EC 2.3.1.51), no gene assigned.
- ATP + CoA + H+ + hexadecenoate → PPi + AMP + Hexadecenoyl-CoA in the cytosol. fatty-acid-CoA ligase (hexadecenoate transport via vectoral Co-A coupling) (EC 6.2.1.3), no gene assigned.
- Myristoyl-CoA + 1-tetradecanoyl-sn-glycerol 3-phosphate → CoA + 1,2-ditetradecanoyl-sn-glycerol 3-phosphate in the cytosol. myristoyl-1-acylglycerol-3-phosphate O-acyltransferase (EC 2.3.1.51), no gene assigned.
- ATP + CoA + H+ + octadecenoate → PPi + AMP + Octadecenoyl-CoA in the cytosol. fatty-acid-CoA ligase (octadecenoate transport via vectoral Co-A coupling) (EC 6.2.1.3), no gene assigned.
- H2O + 1-tetradec-7-enoyl-sn-glycerol 3-phosphate → H+ + Glycerol-3-phosphate + tetradecenoate in the cytosol. Lysophospholipase L1 (2-acylglycerophosphotidate, n-C14:1) (periplasm) (EC 3.1.1.5), no gene assigned.
- ATP + CoA + H+ + tetradecenoate → PPi + AMP + Tetradecenoyl-CoA in the cytosol. fatty-acid-CoA ligase (tetradecenoate transport via vectoral Co-A coupling) (EC 6.2.1.3), no gene assigned.
- Dodecanoyl-ACP + 1-dodecanoyl-sn-glycerol 3-phosphate → ACP + 1,2-didodecanoyl-sn-glycerol 3-phosphate in the cytosol. 1-tetradecanoyl-sn-glycerol 3-phosphate O-acyltransferase (n-C12:0) (EC 2.3.1.51), no gene assigned.
- H2O + 1-dodecanoyl-sn-glycerol 3-phosphate → H+ + Glycerol-3-phosphate + ddca in the cytosol. Lysophospholipase L1 (2-acylglycerophosphotidate, n-C12:0) (periplasm) (EC 3.1.1.5), no gene assigned.
- ATP + CoA + H+ + ddca → PPi + AMP + Lauroyl-CoA in the cytosol. fatty-acid-CoA ligase (dodecanoate transport via vectoral Co-A coupling) (EC 6.2.1.3), no gene assigned.
- H2O + Glycerone-phosphate → Phosphate + H+ + Glycerone in the cytosol. Glycerone phosphate phosphohydrolase (alkaline optimum) (EC 3.1.3.1), no gene assigned.
- 2 S + Dethiobiotin → BIOT + H2S in the cytosol. Dethiobiotin:sulfur sulfurtransferase (EC 2.8.1.6), no gene assigned.
- ATP + H+ + BIOT + Apo-[acetyl-CoA carboxylase] → PPi + AMP + Holo-[acetyl-CoA carboxylase] in the cytosol. Biotin:apo-[acetyl-CoA:carbondioxide ligase (ADP-forming)] ligase (EC 6.3.4.15), no gene assigned.
- NADH + Dulcose → NAD + 3 H+ + Galactose in the cytosol. D-Galactose:NAD+ 1-oxidoreductase (EC 1.1.1.21), no gene assigned.
- beta D-Galactose ⇌ Galactose in the cytosol. aldose-1-epimerase (EC 5.1.3.3), no gene assigned.
- NADPH + Dulcose → NADP + 3 H+ + Galactose in the cytosol. D-Galactose:NADP+ 1-oxidoreductase (EC 1.1.1.21), no gene assigned.
- H2O + sn-glycero-3-Phospho-1-inositol → Glycerol-3-phosphate + L-Inositol in the cytosol. sn-Glycero-3-phospho-1-inositol glycerophosphohydrolase (EC 3.1.4.44, 3.1.4.46), no gene assigned.
- 5-10-Methylenetetrahydrofolate + FADH2 ⇌ FAD + 5-Methyltetrahydrofolate in the cytosol. 5-Methyltetrahyfrofolate:(acceptor) oxidoreductase (EC 1.5.1.20, 1.7.99.5), no gene assigned.
- H2O + S-Ribosylhomocysteine → D-Ribose + Homocysteine in the cytosol. S-(5-deoxy-D-ribos-5-yl)-L-homocysteine homocysteine-lyase (EC 4.4.1.21), no gene assigned.
- Citrate ⇌ Isocitrate in the cytosol. citrate hydro-lyase (EC 4.2.1.3), no gene assigned.
- ATP + CELB → ADP + cellobiose 6-phoshate in the cytosol. ATP:cellobiose 6-phosphotransferase (EC 2.7.1.85), no gene assigned.
- H2O + cellobiose 6-phoshate → D-Glucose + D-glucose-6-phosphate in the cytosol. 6-Phospho-beta-D-glucosyl-(1,4)-D-gluxose glucohydrolase (EC 3.2.1.86), no gene assigned.
- Maltose + Maltohexaose ⇌ D-Glucose + Maltoheptaose in the cytosol. Amylomaltase (maltohexaose) (EC 2.4.1.25), no gene assigned.
- ATP + D-Glucose → ADP + beta-D-Glucose 6-phosphate in the cytosol. Glucokinase (EC 2.7.1.2), no gene assigned.
- H2O + alpha-Methyl-D-glucoside ⇌ D-Glucose + Methanol in the cytosol. beta-glucosidase (methyl-alpha-D-glucoside) (EC 3.2.1.21), no gene assigned.
- H2O + beta-Methylglucoside ⇌ D-Glucose + Methanol in the cytosol. beta-glucosidase (EC 3.2.1.21), no gene assigned.
- H2O + Protein glutamate methyl ester ⇌ H+ + Methanol + Protein glutamate in the cytosol. Protein-L-glutamate-O4-methyl-ester acylhydrolase (EC 3.1.1.61), no gene assigned.
- S-Adenosyl-L-methionine + Protein glutamate → S-Adenosyl-homocysteine + Protein glutamate methyl ester in the cytosol. S-Adenosyl-L-methionine:protein-L-glutamate O-methyltransferase (EC 2.1.1.80), no gene assigned.
- H2O + Lactose-6-phosphate → Phosphate + H+ + LACT in the cytosol. Lactose 6-phosphate galactohydrolase (EC 3.2.1.23), no gene assigned.
- H2O + LACT → D-Glucose + Galactose in the cytosol. Lactose galactohydrolase (EC 3.2.1.108, 3.2.1.23), no gene assigned.
- NADH + H+ + 2-Butenoate → NAD + Butyrate in the cytosol. butanoate:NAD+ delta2-oxidoreductase (EC 1.3.1.31), no gene assigned.
- H2O + Brachiose → 2 D-Glucose in the cytosol. Isomaltose 6-alpha-D-glucanohydrolase (EC 3.2.1.10), no gene assigned.
- H2O + N(omega)-(ADP-D-ribosyl)-L-arginine ⇌ L-Arginine + ADPribose in the cytosol. omega-N-(ADP-D-ribosyl)-L-arginine ADP-ribosylhydrolase (EC 3.2.2.19), no gene assigned.
- H2O + Protein-Nomega-(ADP-D-ribosyl)-L-arginine ⇌ ADPribose + L-Arginyl-protein in the cytosol. protein-omega-N-(ADP-D-ribosyl)-L-arginine ADP-ribosylhydrolase (EC 3.2.2.19), no gene assigned.
- H2O + Pyrimidine 5'-nucleotide → 3 H+ + ribose-5-phosphate + Pyrimidine in the cytosol. Pyrimidine-5'-nucleotide phosphoribo(deoxyribo)hydrolase (EC 3.2.2.10), no gene assigned.
- Phosphate + N-D-Ribosylpyrimidine ⇌ Pyrimidine + Ribose 1-phosphate in the cytosol. Pyrimidine-nucleoside:orthophosphate alpha-D-ribosyltransferase (EC 2.4.2.2), no gene assigned.
- Phosphate + H+ + Nebularine ⇌ Purine + Ribose 1-phosphate in the cytosol. Purine nucleoside:orthophosphate ribosyltransferase (EC 2.4.2.1), no gene assigned.
- NADPH + H+ + 5-Dehydroshikimate → NADP + Shikimate in the cytosol. Shikimate:NADP+ 5-oxidoreductase (EC 1.1.1.25), no gene assigned.
- H2O + NG,NG-Dimethyl-L-arginine → Citrulline + (CH3)2NH in the cytosol. NG,NG-Dimethyl-L-arginine dimethylamidohydrolase (EC 3.5.3.18), no gene assigned.
- NADH + H+ + 2-Oxopropanal → NAD + Lactaldehyde in the cytosol. Lactaldehyde:NAD+ 1-oxidoreductase (EC 1.1.1.21), no gene assigned.
- NADPH + H+ + Lactaldehyde → NADP + 1,2-Propanediol in the cytosol. Propane-1,2-diol:NAD+ 1-oxidoreductase (EC 1.1.1.21), no gene assigned.
- H2O + Oleate → (R)-10-Hydroxystearate in the cytosol. (R)-10-Hydroxystearate 10-hydro-lyase (EC 4.2.1.53), no gene assigned.
- H2O + D-O-Phosphoserine → Phosphate + H+ + D-Serine in the cytosol. D-O-Phosphoserine phosphohydrolase (EC 3.1.3.3), no gene assigned.
- H2O + NAD + 2-Propyn-1-al → NADH + 2 H+ + Propynoate in the cytosol. 2-Propyn-1-al:NAD+ oxidoreductase (EC 1.2.1.3), no gene assigned.
- dTDPglucose ⇌ dTDP-galactose in the cytosol. dTDPglucose 4-epimerase (EC 5.1.3.2), no gene assigned.
- 2-Oxo-3-hydroxyisovalerate → ALCTT in the cytosol. 2-Acetolactate methylmutase (EC 5.4.99.3, 1.1.1.86), no gene assigned.
- H2O + 3'-Ribonucleotide → Phosphate + H+ + Ribonucleoside in the cytosol. 3'-Ribonucleotide phosphohydrolase (EC 3.1.3.6), no gene assigned.
- (2R,3S)-2,3-Dimethylmalate ⇌ H2O + Dimethylmaleic acid in the cytosol. (2R,3S)-2,3-dimethylmalate hydro-lyase (dimethylmaleate-forming) (EC 4.2.1.85), no gene assigned.
- H2O + 2',3'-Cyclic nucleotide → Nucleoside 3'-phosphate in the cytosol. Nucleoside-2',3'-cyclic-phosphate 3'-nucleotidohydrolase (EC 3.1.4.16), no gene assigned.
- H2O + Galactosylglycerol → Glycerol + Galactose in the cytosol. Galactosylglycerol galactohydrolase (EC 3.2.1.23), no gene assigned.
- NAD + (S,S)-2,3-Butanediol ⇌ NADH + H+ + (S)-Acetoin in the cytosol. (S,S)-Butane-2,3-diol:NAD+ oxidoreductase (EC 1.1.1.76), no gene assigned.
- H2O + Digalactosylceramide → Galactose + Cerebroside in the cytosol. Digalactosylceramide galactohydrolase (EC 3.2.1.22), no gene assigned.
- H2O + N-Acetylmuramoyl-Ala ⇌ L-Alanine + N-Acetyl-D-muramoate in the cytosol. N-Acetylmuramoyl-Ala amidohydrolase (EC 3.5.1.28), no gene assigned.
- H2O + N-Acetylmuramoyl-Ala ⇌ L-Alanine + N-Acetylmuramate in the cytosol. N-Acetylmuramoyl-Ala amidohydrolase (EC 3.5.1.28), no gene assigned.
- Succinylbenzoyl-CoA → CoA + 1-4-Dihydroxy-2-naphthoate in the cytosol. O-Succinylbenzoyl-CoA 1,4-dihydroxy-2-naphthoate-lyase (EC 4.1.3.36), no gene assigned.
- H2O + Globoside → N-Acetyl-D-chondrosamine + Trihexosylceramide in the cytosol. Trihexosylceramide N-acetylhexosaminohydrolase (EC 3.2.1.52), no gene assigned.
- 3-Phospho-D-erythronate ⇌ H2O + Phosphoenol-4-deoxy-3-tetrulosonate in the cytosol. 3-Phospho-D-erythronate hydro-lyase (EC 4.2.1.11), no gene assigned.
- NADP + Phosphate + L-Glutamate1-semialdehyde ⇌ NADPH + L-Glutamyl 1-phosphate in the cytosol. (S)-4-Amino-5-oxopentanoate:NADP+ 5-oxidoreductase (EC 1.2.1.41), no gene assigned.
- H2O + Glycoprotein N-acetyl-D-glucosaminyl-phospho-D-mannose → N-Acetyl-D-glucosamine + Glycoprotein phospho-D-mannose in the cytosol. Glycoprotein-N-acetyl-D-glucosaminyl-phospho-D-mannose (EC 3.1.4.45), no gene assigned.
- H2O + Glycodeoxycholate ⇌ Glycine + Deoxycholate in the cytosol. Glycodeoxycholate amidohydrolase (EC 3.5.1.24), no gene assigned.
- H2O + Taurodeoxycholate ⇌ Taurine + Deoxycholate in the cytosol. Taurodeoxycholate amidohydrolase (EC 3.5.1.24), no gene assigned.
- H2O + 1-Alkenylglycerophosphocholine → H+ + Glycerophosphocholine + Alkenate in the cytosol. 1-(1-Alkenyl)-sn-glycero-3-phosphocholine acylhydrolase (EC 3.1.1.5), no gene assigned.
- H2O + ATP + Selenomethionine ⇌ Phosphate + PPi + Se-Adenosylselenomethionine in the cytosol. ATP:L-methione S-adenosyltransferase (EC 2.5.1.6), no gene assigned.
- NADPH + H+ + GDP-4-oxo-L-rhamnose → NADP + GDP-L-rhamnose in the cytosol. dTDP-6-deoxy-L-mannose:NADP+ 4-oxidoreductase (EC 1.1.1.133), no gene assigned.
- NAD + 5beta-Cholestane-3alpha,7alpha,26-triol ⇌ NADH + H+ + 3alpha,7alpha-Dihydroxy-5beta-cholestan-26-al in the cytosol. rxn03282 (EC 1.1.1.1), no gene assigned.
- H2O + NAD + 3alpha,7alpha-Dihydroxy-5beta-cholestan-26-al → NADH + 2 H+ + 3alpha,7alpha-Dihydroxy-5beta-cholestanate in the cytosol. 3alpha,7alpha-Dihydroxy-5beta-cholestan-26-al:NAD+ oxidoreductase (EC 1.2.1.3), no gene assigned.
- 2 H2O + 4 H+ + Bilirubin-bisglucuronoside → 2 Glucuronate + D-Urobilinogen in the cytosol. Bilirubin beta-diglucuronide glucuronosohydrolase (EC 3.2.1.31), no gene assigned.
- 2 H2O + 6 H+ + Bilirubin-bisglucuronoside + Donor ⇌ 2 Glucuronate + D-Urobilinogen + Oxidized donor in the cytosol. Bilirubin beta-diglucuronide glucuronosohydrolase (EC 1.-.-.-, 3.2.1.31), no gene assigned.
- ATP + NH3 + Undecaprenyl-diphospho-N-acetylmuramoyl--N-acetylglucosamine-L-ala-D-glu-meso-2-6-diaminopimeloyl-D-ala-D-ala → ADP + Phosphate + H+ + Undecaprenyl-diphospho-N-acetylmuramoyl-(N-acetylglucosamine)-L-alanyl-D-glutaminyl-meso-2,6-diaminopimeloyl-D-alanyl-D-alanine in the cytosol. Undecaprenyl-diphospho-N-acetylmuramoyl-(N-acetylglucosamine)- (EC 6.3.1.2), no gene assigned.
- H2O + GA1 → Galactose + GA2 in the cytosol. Gal-beta1->3GalNAc-beta1->4Gal-beta1->4Glc-beta1->1'Cer (EC 3.2.1.23), no gene assigned.
- H2O + GA2 → N-Acetyl-D-chondrosamine + LacCer in the cytosol. beta-D-Galactosyl-1,4-beta-D-glucosylceramide (EC 3.2.1.52), no gene assigned.
- H2O + GQ1 → Neu5Ac + GT1b in the cytosol. Acylneuraminyl hydrolase (EC 3.2.1.18), no gene assigned.
- H2O + GT1b → Neu5Ac + GD1b in the cytosol. rxn03467 (EC 3.2.1.18), no gene assigned.
- trans-3-Chloro-2-propene-1-ol → 2 H+ + 3-Chloroallyl aldehyde in the cytosol. rxn03548 (EC 1.1.1.1), no gene assigned.
- H2O + 3-Chloroallyl aldehyde → 3 H+ + cis-3-Chloroacrylic acid in the cytosol. ADPglucose:sn-glycerol-3-phosphate 2-beta-D-glucosyltransferase (EC 1.2.1.3), no gene assigned.
- cis-3-Chloro-2-propene-1-ol → 2 H+ + 3-Chloroallyl aldehyde in the cytosol. rxn03549 (EC 1.1.1.1), no gene assigned.
- Isopentenyldiphosphate + all-trans-Hexaprenyl diphosphate → PPi + all-trans-Heptaprenyl diphosphate in the cytosol. trans-hexaprenyltranstransferase (EC 2.5.1.30), no gene assigned.
- NADH + H+ + L-Sorbose → NAD + L-Iditol in the cytosol. L-iditol:NAD+ 2-oxidoreductase (EC 1.1.1.14), no gene assigned.
- NADPH + H+ + CoA-disulfide → NADP + 2 CoA in the cytosol. CoA:NADP+ oxidoreductase (EC 1.8.1.14), no gene assigned.
- Isopentenyldiphosphate + all trans Decaprenyl diphosphate → PPi + Bactoprenyl diphosphate in the cytosol. di-trans,poly-cis-decaprenyl-diphosphate:isopentenyl-diphosphate (EC 2.5.1.31), no gene assigned.
- Undecaprenyl-diphospho-N-acetylmuramoyl--N-acetylglucosamine-L-ala-D-glu-meso-2-6-diaminopimeloyl-D-ala-D-ala + two linked disacharide pentapeptide murein units (uncrosslinked, middle of chain) ⇌ Bactoprenyl diphosphate + three linked disacharide pentapeptide murein units (uncrosslinked, middle of chain) in the cytosol. murein polymerizing transglycosylase 2 (three linked units), no gene assigned.
- three linked disacharide pentapeptide murein units (uncrosslinked, middle of chain) ⇌ 2 D-Alanine + three disacharide linked murein units (pentapeptide crosslinked tetrapeptide (A2pm->D-ala) tetrapeptide corsslinked tetrapeptide (A2pm->D-ala)) (middle of chain) in the cytosol. murein crosslinking transpeptidase 1A:(A2pm->D-ala) (periplasm), no gene assigned.
- H2O + two disacharide linked murein units, pentapeptide crosslinked tetrapeptide (A2pm->D-ala) (middle of chain) ⇌ D-Alanine + two disacharide linked murein units, tetrapeptide corsslinked tetrapeptide (A2pm->D-ala) (middle of chain) in the cytosol. murein D,D-carboxypeptidase (murein5px4p) (periplasm) (EC 3.4.16.4), no gene assigned.
- H2O + three disacharide linked murein units (pentapeptide crosslinked tetrapeptide (A2pm->D-ala) tetrapeptide corsslinked tetrapeptide (A2pm->D-ala)) (middle of chain) ⇌ D-Alanine + three disacharide linked murein units (tetrapeptide crosslinked tetrapeptide (A2pm->D-ala) & tetrapeptide corsslinked tetrapeptide (A2pm->D-ala)) (middle of chain) in the cytosol. murein D,D-carboxypeptidase (murein5px4px4p) (periplasm) (EC 3.4.16.4), no gene assigned.
- H2O + two linked disacharide pentapeptide murein units (uncrosslinked, middle of chain) ⇌ D-Alanine + two linked disacharide pentapeptide and tetrapeptide murein units (uncrosslinked, middle of chain) in the cytosol. murein D,D-carboxypeptidase (murein5p5p) (periplasm) (EC 3.4.16.4), no gene assigned.
- H2O + two linked disacharide pentapeptide and tetrapeptide murein units (uncrosslinked, middle of chain) ⇌ D-Alanine + two linked disacharide tetrapeptide murein units (uncrosslinked, middle of chain) in the cytosol. murein D,D-carboxypeptidase (murein5p4p) (periplasm) (EC 3.4.16.4), no gene assigned.
- H2O + two linked disacharide pentapeptide and tripeptide murein units (uncrosslinked, middle of chain) ⇌ D-Alanine + two linked disacharide tetrapeptide and tripeptide murein units (uncrosslinked, middle of chain) in the cytosol. murein D,D-carboxypeptidase (murein5p3p) (periplasm) (EC 3.4.16.4), no gene assigned.
- H2O + two linked disacharide tetrapeptide and tripeptide murein units (uncrosslinked, middle of chain) ⇌ D-Alanine + two linked disacharide tripeptide murein units (uncrosslinked, middle of chain) in the cytosol. murein L,D-carboxypeptidase (murein4p3p) (periplasm) (EC 3.4.17.13), no gene assigned.
- H2O + two disacharide linked murein units, pentapeptide crosslinked tetrapeptide (A2pm->D-ala) (middle of chain) ⇌ two linked disacharide pentapeptide and tetrapeptide murein units (uncrosslinked, middle of chain) in the cytosol. murein D,D-endopeptidase (murein5px4p) (periplasm), no gene assigned.
- H2O + 5'-Ribonucleotide → Phosphate + H+ + Ribonucleoside in the cytosol. 5'-ribonucleotide phosphohydrolase (EC 3.1.3.5), no gene assigned.
- NADPH + H+ + L-Sorbose → NADP + Sorbitol in the cytosol. D-glucitol:NADP+ oxidoreductase (EC 1.1.1.289), no gene assigned.
- ATP + CoA + H+ + fa1 → PPi + AMP + fa1coa in the cytosol. FACOAL140(ISO) (EC 6.2.1.3), no gene assigned.
- ATP + CoA + H+ + fa4 → PPi + AMP + fa4coa in the cytosol. FACOAL150(anteiso) (EC 6.2.1.3), no gene assigned.
- ATP + CoA + H+ + fa3 → PPi + AMP + fa3coa in the cytosol. FACOAL150(ISO) (EC 6.2.1.3), no gene assigned.
- ATP + CoA + H+ + fa6 → PPi + AMP + fa6coa in the cytosol. FACOAL160(ISO) (EC 6.2.1.3), no gene assigned.
- ATP + CoA + H+ + fa12 → PPi + AMP + fa12coa in the cytosol. FACOAL170(anteiso) (EC 6.2.1.3), no gene assigned.
- ATP + CoA + H+ + fa11 → PPi + AMP + fa11coa in the cytosol. FACOAL170(ISO) (EC 6.2.1.3), no gene assigned.
- H2O + Acyl-CoA → CoA + Carboxylic acid + H+ in the cytosol. Acyl-CoA hydrolase (EC 3.1.2.18, 3.1.2.19, 3.1.2.20), no gene assigned.
- H2O + NAD + RCHO → NADH + Carboxylic acid + 2 H+ in the cytosol. Aldehyde:NAD+ oxidoreductase (EC 1.2.1.3), no gene assigned.
- H2O + 3-Acylpyruvate → Pyruvate + Carboxylic acid + H+ in the cytosol. 3-Acylpyruvate acylhydrolase (EC 3.7.1.5), no gene assigned.
- NADH + H+ + Ketone → NAD + Secondary alcohol in the cytosol. Secondary_alcohol:NAD+ oxidoreductase (EC 1.1.1.1), no gene assigned.
- NADPH + H+ + RCHO → NADP + 1-Alcohol in the cytosol. primary_alcohol:NADP+ oxidoreductase (EC 1.1.1.2, 1.1.1.71), no gene assigned.
- H2O + Phosphate monoester → Phosphate + Alcohol + H+ in the cytosol. Orthophosphoric-monoester phosphohydrolase (alkaline optimum) (EC 3.1.3.1, 3.1.3.2), no gene assigned.
- 2 S-Adenosyl-L-methionine + S + Dethiobiotin → 2 L-Methionine + BIOT + 2 5'-Deoxyadenosine in the cytosol. Dethiobiotin:sulfur sulfurtransferase (EC 2.8.1.6), no gene assigned.
- 2 NADH + H+ + L-Histidine → H2O + 2 NAD + L-Histidinal in the cytosol. L-Histidinal:NAD+ oxidoreductase (EC 1.1.1.23), no gene assigned.
- 2 H2O + Lecithin → 2 Carboxylic acid + 2 H+ + Glycerophosphocholine in the cytosol. 2-Lysophosphatidylcholine acylhydrolase (EC 3.1.1.5), no gene assigned.
- O2 + (S)-2-Hydroxyacid → H2O2 + 2-Oxo acid in the cytosol. (S)-2-Hydroxy-acid:oxygen 2-oxidoreductase (EC 1.1.3.15), no gene assigned.
- NADH + NH3 + 2-Oxo acid → H2O + NAD + alpha-Amino acid in the cytosol. rxn05778 (EC 1.4.1.1, 1.4.1.2, 1.4.1.3, 1.4.1.4, 1.4.1.5, 1.4.1.7, 1.4.1.8, 1.4.1.9, 1.4.1.10, 1.4.1.12, 1.4.1.15, 1.4.1.19, 1.4.1.20), no gene assigned.
- NADPH + NH3 + 2-Oxo acid → H2O + NADP + alpha-Amino acid in the cytosol. rxn05779 (EC 1.4.1.1, 1.4.1.2, 1.4.1.3, 1.4.1.4, 1.4.1.5, 1.4.1.7, 1.4.1.8, 1.4.1.9, 1.4.1.10, 1.4.1.12, 1.4.1.15, 1.4.1.19, 1.4.1.20), no gene assigned.
- H2O + Triglyceride → Carboxylic acid + H+ + 1,2-Diacyl-sn-glycerol in the cytosol. triacylglycerol acylhydrolase (EC 3.1.1.3, 3.1.1.34, 3.1.1.79), no gene assigned.
- H2O + 1,2-Diacyl-sn-glycerol → Carboxylic acid + H+ + 2-Glyceride in the cytosol. 1,2-Diacyl-sn-glycerol acylhydrolase (EC 3.1.1.3), no gene assigned.
- NADH + H+ + trans-2,3-Dehydroacyl-[acyl-carrier protein] → NAD + Acyl-[acyl-carrier protein] in the cytosol. acyl-[acyl-carrier-protein]:NAD+ oxidoreductase (EC 1.3.1.9), no gene assigned.
- NADH + H+ + Q → NAD + QH2 in the cytosol. NADH:ubiquinone oxidoreductase (EC 1.6.5.3), no gene assigned.
- S-Adenosyl-L-methionine + DNA adenine → S-Adenosyl-homocysteine + H+ + DNA 6-methylaminopurine in the cytosol. rxn06285 (EC 2.1.1.72), no gene assigned.
- tRNA uridine → tRNA pseudouridine in the cytosol. tRNA-uridine uracilmutase (EC 5.4.99.12), no gene assigned.
- H2O + alpha-L-Fucoside → Alcohol + L-Fucose in the cytosol. alpha-L-fucoside fucohydrolase (EC 3.2.1.51), no gene assigned.
- H2O + ADP-D-ribosyl-[dinitrogen reductase] ⇌ ADP-D-ribose + [Dinitrogen reductase] in the cytosol. ADP-D-ribosyl-[dinitrogen reductase] ADPribosylhydrolase (EC 3.2.2.24), no gene assigned.
- H2O + GM3 → Neu5Ac + LacCer in the cytosol. rxn06394 (EC 3.2.1.18), no gene assigned.
- Base Q + tRNA guanine → H+ + Guanine + tRNA queuine in the cytosol. tRNA-guanine:queuine tRNA-ribosyltransferase (EC 2.4.2.29), no gene assigned.
- H2O + Monoamide of a dicarboxylic acid → NH3 + Dicarboxylate in the cytosol. Monoamide of a dicarboxylic acid amidohydrolase (EC 3.5.1.3), no gene assigned.
- H2O + (S)-2-Haloacid ⇌ 2 H+ + Halide + (R)-2-Hydroxyacid in the cytosol. (S)-2-haloacid halidohydrolase (EC 3.8.1.2, 3.8.1.10), no gene assigned.
- UDP-glucose + (Glycerophosphate)n ⇌ UDP + alpha-D-Glucosylpoly(glycerol phosphate) in the cytosol. UDPglucose:poly(glycerol-phosphate) alpha-D-glucosyltransferase (EC 2.4.1.52), no gene assigned.
- H2O + S-(2-Hydroxyacyl)glutathione → GSH + 2-Hydroxy carboxylate in the cytosol. S-(2-Hydroxyacyl)glutathione hydrolase (EC 3.1.2.6), no gene assigned.
- 2 GSH + 2 H+ + Arsenate ⇌ H2O + Oxidized glutathione + Arsenite in the cytosol. arsenate reductase (EC 1.20.4.1), no gene assigned.
- H2O + N-Substituted aminoacyl-tRNA → H+ + tRNA + N-Substituted amino acid in the cytosol. Aminoacyl-tRNA aminoacylhydrolase (EC 3.1.1.29), no gene assigned.
- H2O + DGDG → Galactose + MGDG in the cytosol. Digalactosyl-diacylglycerol galactohydrolase (EC 3.2.1.22), no gene assigned.
- Lecithin + Retinol-(cellular-retinol-binding-protein) ⇌ 3-Lysolecithin + Retinyl-ester-(cellular-retinol-binding-protein) in the cytosol. Phosphatidylcholine:retinol-(cellular-retinol-binding-protein) (EC 2.3.1.135), no gene assigned.
- H2O + 3-Lysolecithin → Carboxylic acid + H+ + Glycerophosphocholine in the cytosol. 2-Acyl-sn-glycero-3-phosphocholine acylhydrolase (EC 3.1.1.5), no gene assigned.
- H2O + GD1a → Neu5Ac + GM1 in the cytosol. rxn06760 (EC 3.2.1.18), no gene assigned.
- H2O + GM1 → Galactose + GM2 in the cytosol. D-Galactosyl-N-acetyl-D-galactosaminyl-(N-acetylneuraminyl)-D- (EC 3.2.1.23), no gene assigned.
- H2O + GM2 → Neu5Ac + GA2 in the cytosol. rxn06752 (EC 3.2.1.18), no gene assigned.
- H2O + Cyanoglycoside → D-Glucose + Cyanohydrin in the cytosol. Cyanoglycoside glucohydrolase (EC 3.2.1.21), no gene assigned.
- cis-3-Chloro-2-propene-1-ol → 2 H+ + cis-3-Chloroallyl aldehyde in the cytosol. rxn06889 (EC 1.1.1.1), no gene assigned.
- H2O + Formyl-L-methionyl peptide ⇌ Formate + H+ + Methionyl peptide in the cytosol. Formyl-L-methionyl peptide amidohydrolase (EC 3.5.1.88), no gene assigned.
- 2 H+ + O2- + Reduced rubredoxin ⇌ H2O2 + Oxidized rubredoxin in the cytosol. rubredoxin:superoxide oxidoreductase (EC 1.15.1.2), no gene assigned.
- H2O + Amide → NH3 + Carboxylic acid in the cytosol. rxn07056 (EC 3.5.1.1, 3.5.1.2, 3.5.1.3, 3.5.1.4, 3.5.1.5, 3.5.1.6, 3.5.1.12, 3.5.1.19, 3.5.1.20, 3.5.1.29, 3.5.1.30, 3.5.1.35, 3.5.1.38, 3.5.1.42, 3.5.1.43, 3.5.1.44), no gene assigned.
- NH3 + Amide → H2O + H+ + Amidines in the cytosol. rxn07059 (EC 3.5.3.5, 3.5.3.6, 3.5.3.9, 3.5.3.12, 3.5.3.13), no gene assigned.
- NADH + H+ + Chinone → NAD + Quinol in the cytosol. NADH:quinone oxidoreductase (EC 1.6.5.2), no gene assigned.
- AMP + Riboflavin cyclic-4',5'-phosphate → FAD in the cytosol. FAD AMP-lyase (cyclic-FMN-forming) (EC 4.6.1.15), no gene assigned.
- 2 GTP ⇌ 2 PPi + cdiGMP in the cytosol. rxn07846 (EC 4.6.1.-), no gene assigned.
- NADPH + H+ + 3-oxo-cis-dodec-5-enoyl-[acyl-carrier protein] → NADP + (R)-3-hydroxy-cis-dodec-5-enoyl-[acyl-carrier protein] in the cytosol. 3-oxoacyl-[acyl-carrier-protein] reductase (n-C12:1) (EC 1.1.1.100), no gene assigned.
- NADPH + H+ + 3-oxo-cis-myristol-7-eoyl-[acyl-carrier protein] → NADP + (R)-3-hydroxy-cis-myristol-7-eoyl-[acyl-carrier protein] in the cytosol. 3-oxoacyl-[acyl-carrier-protein] reductase (n-C14:1) (EC 1.1.1.100), no gene assigned.
- NADPH + H+ + 3-oxo-cis-palm-9-eoyl-[acyl-carrier protein] → NADP + (R)-3-hydroxy-cis-palm-9-eoyl-[acyl-carrier protein] in the cytosol. 3-oxoacyl-[acyl-carrier-protein] reductase (n-C16:1) (EC 1.1.1.100), no gene assigned.
- NADPH + H+ + 3-Oxooctadecanoyl-[acyl-carrier protein] → NADP + R-3-Hydroxyoctadecanoyl-acyl-carrierprotein- in the cytosol. 3-oxoacyl-[acyl-carrier-protein] reductase (n-C18:0) (EC 1.1.1.100), no gene assigned.
- NADPH + H+ + 3-oxo-cis-vacc-11-enoyl-[acyl-carrier protein] → NADP + (R)-3-hydroxy-cis-vacc-11-enoyl-[acyl-carrier protein] in the cytosol. 3-oxoacyl-[acyl-carrier-protein] reductase (n-C18:1) (EC 1.1.1.100), no gene assigned.
- NADPH + H+ + Acetoacetyl-ACP → NADP + (R)-3-Hydroxyacyl-[acyl-carrier protein] in the cytosol. 3-oxoacyl-[acyl-carrier-protein] reductase (n-C4:0) (EC 1.1.1.100), no gene assigned.
- H2O + Arbutin-6P → D-glucose-6-phosphate + Quinol in the cytosol. Arbutin 6-phosphate glucohydrolase (EC 3.2.1.86), no gene assigned.
- S-Adenosyl-L-methionine + S + Dethiobiotin → L-Methionine + H+ + BIOT + 5'-Deoxyadenosine in the cytosol. Biotin synthase (EC 2.8.1.6), no gene assigned.